One subsystem of SRR9222124.asm1 (Gibbons-Lab/2021_microbiome_course_data), a genome-scale metabolic model of an organism or community that the file does not name: 11 reactions and 10 genes.
The model file names no subsystems; reactions are grouped by the subsystem or pathway that their identifiers have in BiGG, VMH, KEGG or MetaCyc, so a group may be only a fragment of its pathway.

1. AAAN
   Acetaldehyde + Acetyl-CoA + H+ + NADH <-> S-acetoin + CoA + NAD+  (cytosol)

2. Alcohol dehydrogenase (butanol) NADP depnedent, EC 1.1.1.-, 1.1.1.1, 1.1.1.188, 1.1.1.2, 1.1.1.21
   Butanol + NADP+ -> Butanal + H+ + NADPH  (cytosol)
   Genes: k79_49_14

3. Butanol synthase, EC 1.1.1.-
   Butanal + H+ + NADH <-> 1-Butanol + NAD+  (cytosol)
   Genes: k79_48_17 or k79_49_14 or k79_55_17 or k79_68_32 or k79_73_27 or k79_98_3

4. Butanol synthase (NADPH), EC 1.1.1.-, 1.1.1.1, 1.1.1.188, 1.1.1.2, 1.1.1.21
   Butanal + H+ + NADPH -> 1-Butanol + NADP+  (cytosol)
   Genes: k79_44_55 or k79_68_32

5. BNOCA
   Butanoyl-CoA + H+ + NADPH -> Butanal + CoA + NADP+  (cytosol)
   Genes: k79_68_32

6. Butyryl-coA reductase (NADH), EC 1.2.1.10, 1.2.1.57, 1.2.1.87
   Butanoyl-CoA + H+ + NADH -> Butanal + CoA + NAD+  (cytosol)
   Genes: k79_68_32

7. HCO3 equilibration reaction, EC 4.2.1.1
   CO2 + H2O <-> H+ + Bicarbonate  (cytosol)
   Genes: k79_87_54 (can also be spontaneous)

8. Phosphate butyryltransferase, EC 2.3.1.19
   Butanoyl-CoA + Phosphate <-> Butanoyl phosphate + CoA  (cytosol)
   Genes: k79_87_28

9. ACTD_1
   Diacetyl + NADH + H+ -> R Acetoin + NAD+  (cytosol)
   Genes: k79_89_226

10. Acetoin dehydrogenase
   R Acetoin + NADP+ -> Diacetyl + H+ + NADPH  (cytosol)

11. SAOR
   Diacetyl + NADH + H+ -> S-acetoin + NAD+  (cytosol)
   Genes: k79_89_226

Genes: k79_89_226, k79_49_14, k79_68_32, k79_48_17, k79_55_17, k79_73_27, k79_98_3, k79_44_55, k79_87_54, k79_87_28

Subsystem: Butanoate metabolism